One subsystem of output (mishakula-group/BioEMMA_article), a genome-scale metabolic model of an organism or community that the file does not name: 23 reactions and 1 gene.

reaction | equation | compartment | EC | gene rule | PMID
S-(2,2-dichloro-1-hydroxy)ethyl-glutathione 2,2-dichloroacetaldehyde-lyase (glutathione-forming) | S-(2,2-Dichloro-1-hydroxy)ethyl glutathione -> GSH + 2,2-Dichloroacetaldehyde | cytosol | 2.5.1.18 | GJPNBCKF_00565 | -
(1R)-hydroxy-(2R)-glutathionyl-1,2-dihydronaphthalene glutathione-lyase (epoxide-forming) | GSH + (1R,2S)-Naphthalene epoxide <-> (1R)-Hydroxy-(2R)-glutathionyl-1,2-dihydronaphthalene | cytosol | 2.5.1.18 | GJPNBCKF_00565 | -
(1R)-glutathionyl-(2R)-hydroxy-1,2-dihydronaphthalene glutathione-lyase (epoxide-forming) | GSH + (1S,2R)-Naphthalene epoxide <-> (1R)-Glutathionyl-(2R)-hydroxy-1,2-dihydronaphthalene | cytosol | 2.5.1.18 | GJPNBCKF_00565 | -
(1S)-hydroxy-(2S)-glutathionyl-1,2-dihydronaphthalene glutathione-lyase (epoxide-forming) | GSH + (1S,2R)-Naphthalene epoxide <-> (1S)-Hydroxy-(2S)-glutathionyl-1,2-dihydronaphthalene | cytosol | 2.5.1.18 | GJPNBCKF_00565 | -
1-nitro-7-hydroxy-8-glutathionyl-7,8-dihydronaphthalene glutathione-lyase (epoxide-forming) | GSH + 1-Nitronaphthalene-7,8-oxide <-> 1-Nitro-7-hydroxy-8-glutathionyl-7,8-dihydronaphthalene | cytosol | 2.5.1.18 | GJPNBCKF_00565 | -
1-nitro-7-glutathionyl-8-hydroxy-7,8-dihydronaphthalene glutathione-lyase (epoxide-forming) | GSH + 1-Nitronaphthalene-7,8-oxide <-> 1-Nitro-7-glutathionyl-8-hydroxy-7,8-dihydronaphthalene | cytosol | 2.5.1.18 | GJPNBCKF_00565 | -
1-nitro-5-hydroxy-6-glutathionyl-5,6-dihydronaphthalene glutathione-lyase (epoxide-forming) | GSH + 1-Nitronaphthalene-5,6-oxide <-> 1-Nitro-5-hydroxy-6-glutathionyl-5,6-dihydronaphthalene | cytosol | 2.5.1.18 | GJPNBCKF_00565 | -
1-nitro-5-glutathionyl-6-hydroxy-5,6-dihydronaphthalene glutathione-lyase (epoxide-forming) | GSH + 1-Nitronaphthalene-5,6-oxide <-> 1-Nitro-5-glutathionyl-6-hydroxy-5,6-dihydronaphthalene | cytosol | 2.5.1.18 | GJPNBCKF_00565 | -
3,4-dihydro-3-hydroxy-4-S-glutathionyl bromobenzene glutathione-lyase (epoxide-forming) | GSH + Bromobenzene-3,4-oxide <-> 3,4-Dihydro-3-hydroxy-4-S-glutathionyl bromobenzene | cytosol | 2.5.1.18 | GJPNBCKF_00565 | -
2,3-dihydro-2-S-glutathionyl-3-hydroxy bromobenzene glutathione-lyase (epoxide-forming) | GSH + Bromobenzene-2,3-oxide <-> 2,3-Dihydro-2-S-glutathionyl-3-hydroxy bromobenzene | cytosol | 2.5.1.18 | GJPNBCKF_00565 | -
4,5-dihydro-4-hydroxy-5-S-glutathionyl-benzo[a]pyrene glutathione-lyase (epoxide-forming) | GSH + Benzo[a]pyrene-4,5-oxide <-> 4,5-Dihydro-4-hydroxy-5-S-glutathionyl-benzo[a]pyrene | cytosol | 2.5.1.18 | GJPNBCKF_00565 | -
7,8-dihydro-7-hydroxy-8-S-glutathionyl-benzo[a]pyrene hydrolase | GSH + Benzo[a]pyrene-7,8-diol <-> H2O + 7,8-Dihydro-7-hydroxy-8-S-glutathionyl-benzo[a]pyrene | cytosol | 2.5.1.18 | GJPNBCKF_00565 | -
7,8-dihydro-7-hydroxy-8-S-glutathionyl-benzo[a]pyrene hydrolase | GSH + Benzo[a]pyrene-cis-7,8-dihydrodiol <-> H2O + 7,8-Dihydro-7-hydroxy-8-S-glutathionyl-benzo[a]pyrene | cytosol | 2.5.1.18 | GJPNBCKF_00565 | -
1,1-dichloroethylene-epoxide:glutathione S-(chloroepoxyethyl)transferase [2-(S-glutathionyl)acetyl-chloride-forming] | GSH + 2,2-Dichlorooxirane <-> H+ + Cl- + 2-(S-Glutathionyl)acetyl chloride | cytosol | 2.5.1.18 | GJPNBCKF_00565 | -
chloroacetyl-chloride:glutathione S-chloroacetyltransferase | GSH + Chloroacetyl chloride <-> H+ + Cl- + S-(2-Chloroacetyl)glutathione | cytosol | 2.5.1.18 | GJPNBCKF_00565 | -
trichloroethene:glutathione S-(1,2-dichlorovinyl)transferase | GSH + TCE <-> H+ + Cl- + DCVG | cytosol | 2.5.1.18 | GJPNBCKF_00565 | -
2-(S-glutathionyl)acetyl-chloride:glutathione 2-(S-glutathionyl)acetyltransferase | GSH + 2-(S-Glutathionyl)acetyl chloride <-> H+ + Cl- + 2-(S-Glutathionyl)acetyl glutathione | cytosol | 2.5.1.18 | GJPNBCKF_00565 | -
1,2-dibromoethane:glutathione ethylenetransferase (episulfonium-forming) | GSH + 1,2-Dibromoethane <-> H+ + 2 HBr + Glutathione episulfonium ion | cytosol | 2.5.1.18 | GJPNBCKF_00565 | -
2-bromoacetaldehyde:glutathione S-(formylmethyl)transferase | GSH + 2-Bromoacetaldehyde <-> H+ + HBr + S-(Formylmethyl)glutathione | cytosol | 2.5.1.18 | GJPNBCKF_00565 | -
RX:glutathione R-transferase | GSH + RX <-> H+ + HX + R-S-Glutathione | cytosol | 2.5.1.18 | GJPNBCKF_00565 | -
R-nitrile:glutathione R-transferase | GSH + R-CN <-> H+ + HCN + R-S-Glutathione | cytosol | 2.5.1.18 | GJPNBCKF_00565 | -
4-glutathionyl cyclophosphamide hydrolase | GSH + Aldophosphamide -> H2O + 4-Glutathionyl cyclophosphamide | cytosol | 2.5.1.18 | GJPNBCKF_00565 | -
glutathione-S-transferase | GSH + 2,3-Epoxyaflatoxin B1 <-> Aflatoxin B1exo-8,9-epoxide-GSH | cytosol | 2.5.1.18 | GJPNBCKF_00565 | -

Subsystem: camalexin biosynthesis